Model Exported from COBRA Toolbox (emilpaulitz/PCM): 5'-Deoxyadenosine salvage
Organism: an organism or community that the file does not name
4 reactions and 1 gene.

reaction | equation | compartment | EC | gene rule | PMID
5-deoxy-D-ribulose 1-phosphate acetaldehyde-lyase (glycerone-phosphate-forming) | 5-Deoxy-D-ribulose 1-phosphate + 0.542616 prot_Q9FN41 -> 2 H+, proton + Acetaldehyde + glycerone phosphate | chloroplast | 4.1.2.62 | At5g53850 | -
5-deoxy-D-ribulose 1-phosphate acetaldehyde-lyase (glycerone-phosphate-forming) (reversible) | 2 H+, proton + Acetaldehyde + glycerone phosphate + 0.527856 prot_Q9FN41 -> 5-Deoxy-D-ribulose 1-phosphate | chloroplast | 4.1.2.62 | At5g53850 | -
5'-Deoxyadenosine phosphorylase | Orthophosphate + 2 H+, proton + 5'-Deoxyadenosine + 0.951532 prot_Q9FN41 -> Adenine + 5-Deoxyribose-1-phosphate | chloroplast | - | At5g53850 | -
D-5-Deoxyribose 1-phosphate isomerase | 5-Deoxyribose-1-phosphate + 0.951532 prot_Q9FN41 -> 5-Deoxy-D-ribulose 1-phosphate | chloroplast | - | At5g53850 | -